Lactobacillus sakei strain RI-394 (Tjmoutinho/Lactobacillus): Valine, leucine and isoleucine degradation
Organism: Latilactobacillus sakei
5 reactions and 1 gene.
The model file names no subsystems; reactions are grouped by the subsystem or pathway that their identifiers have in BiGG, VMH, KEGG or MetaCyc, so a group may be only a fragment of its pathway.

reaction | equation | compartment | EC | gene rule | PMID
acetyl-CoA:propanoyl-CoA 2-C-acetyltransferase | Acetyl-CoA + Propionyl-CoA <=> CoA + 2-Methylacetoacetyl-CoA | cytosol | 2.3.1.16, 2.3.1.9 | 1599__SBML_DOT%SBML_DOT__peg_._819 | -
(2S,3S)-3-hydroxy-2-methylbutanoyl-CoA:NAD+ oxidoreductase | NADH + H+ + 2-Methylacetoacetyl-CoA => NAD + 2-methyl-3-hydroxy-butyryl-CoA | cytosol | 1.1.1.178, 1.1.1.35 | - | -
(2S,3S)-3-Hydroxy-2-methylbutanoyl-CoA hydro-liase | 2-methyl-3-hydroxy-butyryl-CoA => H2O + Tiglyl-CoA | cytosol | 4.2.1.17 | - | -
L-Leucine:2-oxoglutarate aminotransferase | 2-Oxoglutarate + L-Leucine => L-Glutamate + 4MOP | cytosol | 2.6.1.42, 2.6.1.6, 2.6.1.67 | - | -
L-leucine:NAD+ oxidoreductase(deaminating) | H2O + NAD + L-Leucine => NADH + NH3 + H+ + 4MOP | cytosol | 1.4.1.9 | - | -